Organism: Saccharomyces cerevisiae S288C
Source: YMDB

Reactions of these enzymes among the pathway's metabolites
1. PA(10:0/15:1(11Z)) + Hydrogen Ion + Cytidine triphosphate => Pyrophosphate + CDP-DG(10:0/15:1(11Z)); enzyme: Phosphatidate cytidylyltransferase (CDS1), Phosphatidate cytidylyltransferase, mitochondrial (TAM41)
2. CDP-DG(10:0/15:1(11Z)) + Glycerol 3-phosphate => PGP(16:0/16:0) + Hydrogen Ion + Cytidine monophosphate; enzyme: CDP-diacylglycerol--glycerol-3-phosphate 3-phosphatidyltransferase (PGS1)
3. PGP(16:0/16:0) + water => phosphate + PG(16:0/16:0); enzyme: Phosphatidylglycerophosphatase GEP4, mitochondrial (GEP4)
4. PG(16:0/16:0) + CDP-DG(18:1(11Z)/25:1(9Z)) => Cytidine monophosphate + Hydrogen Ion + CL(10:0/15:1(11Z)/18:1(11Z)/25:1(9Z)); enzyme: Cardiolipin synthase (CRD1)
5. CL(10:0/15:1(11Z)/18:1(11Z)/25:1(9Z)) => 1-MLCL(0:0/16:0/16:0/16:0); enzyme: Cld1p (N1P9W4)
6. 2-MLCL(16:0/16:0/16:0/0:0) => CL(10:0/15:1(11Z)/18:1(11Z)/25:1(9Z)); enzyme: Taz1p (N1NWI7)

Proteins
Probable 1-acyl-sn-glycerol-3-phosphate acyltransferase (SLC1, YDL052C, P33333); Glycerol-3-phosphate O-acyltransferase 1 (GPT1, YBL011W, P32784); Glycerol-3-phosphate O-acyltransferase 2 (GPT2, YKR067W, P36148); Lysophospholipid acyltransferase (ALE1, YOR175C, Q08548); CDP-diacylglycerol--glycerol-3-phosphate 3-phosphatidyltransferase (PGS1, YCL004W, P25578); Phosphatidate cytidylyltransferase (CDS1, YBR029C, P38221); Cardiolipin synthase (CRD1, YDL142C, Q07560); Lipase 5 (TGL5, YOR081C, Q12043); Lipase 4 (TGL4, YKR089C, P36165); Phosphatidylglycerophosphatase GEP4, mitochondrial (GEP4, YHR100C, P38812); Taz1p (N1NWI7); Cld1p (N1P9W4); Mitochondrial distribution and morphology protein 35 (MDM35, YKL053C-A, O60200); Mitochondrial distribution and morphology protein 10 (MDM10, YAL010C, P18409); Maintenance of mitochondrial morphology protein 1 (MMM1, YLL006W, P41800); Mitochondrial distribution and morphology protein 34 (MDM34, YGL219C, P53083); Phosphatidate cytidylyltransferase, mitochondrial (TAM41, YGR046W, P53230); Protein UPS1, mitochondrial (UPS1, YLR193C, Q05776); Lysophosphatidic acid:oleoyl-CoA acyltransferase 1 (LOA1, YPR139C, Q06508); Mitochondrial distribution and morphology protein 12 (MDM12, YOL009C, Q92328)

Metabolites
Coenzyme A; Glycerol 3-phosphate; Pyrophosphate; LPA(16:0/0:0); Cytidine triphosphate; Palmityl-CoA; Dihydroxyacetone phosphate; Cytidine monophosphate; NADPH; NADP; hexadec-2-enoyl-CoA; palmitoyl-CoA; hydron; water; phosphate; PA(16:0/16:1(9Z)); CL(10:0/15:1(11Z)/18:1(11Z)/25:1(9Z)); 1-MLCL(0:0/16:0/16:0/16:0); 2-MLCL(16:0/16:0/16:0/0:0); CDP-DG(10:0/15:1(11Z)); CDP-DG(18:1(11Z)/25:1(9Z)); PA(10:0/15:1(11Z)); PGP(16:0/16:0); PG(16:0/16:0); Glycerone phosphate

Pathway: Cardiolipin Biosynthesis CL(10:0/15:1(11Z)/18:1(11Z)/25:1(9Z)) (PW004973)